Geraniol degradation in Bacillus cereus G9241
Subsystem of AGORA2 Bacillus cereus G9241, a genome-scale metabolic model of Bacillus cereus G9241, version 2.01. It holds 3 reactions and 8 genes.

1. geranyl-diphosphate diphosphate-lyase [(3R)-linalool-forming] (GDPDPL)
   Geranyl diphosphate + H2O ⇌ (3R)-Linalool + Diphosphate  (cytosol)
   Genes: WP_000684765.1 or AQ16_RS05165

2. geranial:NAD+ oxidoreductase (GRNLOR)
   H2O + NAD+ + trans-Citral ⇌ Geranic acid + 2 H+ + NADH  (cytosol)
   Genes: WP_002194892.1 or AQ16_RS01200 or AQ16_RS21835 or WP_000414855.1

3. 3-hydroxy-5-methylhex-4-enoyl-CoA:NAD+ oxidoreductase (HMHOR)
   3-Hydroxy-5-methylhex-4-enoyl-CoA + NAD+ ⇌ 5-Methyl-3-oxo-4-hexenoyl-CoA + H+ + NADH  (cytosol)
   Genes: WP_001974397.1 or AQ16_RS15345